Reactions with no subsystem in Lactiplantibacillus plantarum subsp. plantarum (part 1 of 2)
Subsystem of Lactobacillus plantarum subsp. plantarum strain CGMCC 1.557 (Tjmoutinho/Lactobacillus), a genome-scale metabolic model of Lactiplantibacillus plantarum subsp. plantarum. It holds 282 reactions and 247 genes.

1. N-Acyl-L-aspartate amidohydrolase, EC 3.5.1.15
   H2O + N-Acyl-L-aspartate <=> L-Aspartate + Carboxylic acid  (cytosol)
   Genes: 337330_._9_._peg_._1788

2. aminopeptidase, EC 3.4.13.18
   H2O + gly-asp-L <=> Glycine + L-Aspartate  (cytosol)
   Genes: 337330_._9_._peg_._2848 or 337330_._9_._peg_._831

3. Gly-Phe aminopeptidase, EC 3.4.11.2
   H2O + Gly-Phe <=> Glycine + L-Phenylalanine  (cytosol)
   Genes: 337330_._9_._peg_._2848 or 337330_._9_._peg_._831

4. aminopeptidase, EC 3.4.13.18
   H2O + L-alanylglycine <=> Glycine + L-Alanine  (cytosol)
   Genes: 337330_._9_._peg_._2848 or 337330_._9_._peg_._831

5. Gly-Try aminopeptidase, EC 3.4.11.2
   H2O + Gly-Tyr <=> Glycine + L-Tyrosine  (cytosol)
   Genes: 337330_._9_._peg_._2848 or 337330_._9_._peg_._831

6. aminopeptidase, EC 3.4.13.18
   H2O + Gly-Gln <=> Glycine + L-Glutamine  (cytosol)
   Genes: 337330_._9_._peg_._2848 or 337330_._9_._peg_._831

7. Gly-Cys aminopeptidase, EC 3.4.11.2
   H2O + Gly-Cys <=> Glycine + L-Cysteine  (cytosol)
   Genes: 337330_._9_._peg_._2848 or 337330_._9_._peg_._831

8. methionyl aminopeptidase
   H2O + gly-glu-L <=> L-Glutamate + Glycine  (cytosol)
   Genes: 337330_._9_._peg_._2848 or 337330_._9_._peg_._831

9. 10-Formyltetrahydrofolate:L-glutamate ligase (ADP-forming), EC 6.3.2.12, 6.3.2.17
   ATP + L-Glutamate + 10-Formyltetrahydrofolate => ADP + Phosphate + H+ + 10-Formyl-THF-L-glutamate  (cytosol)
   Genes: (337330_._9_._peg_._1533 or 337330_._9_._peg_._2377) and (337330_._9_._peg_._1533 or 337330_._9_._peg_._2377)

10. methionyl aminopeptidase
   H2O + ala-L-glu-L <=> L-Glutamate + L-Alanine  (cytosol)
   Genes: 337330_._9_._peg_._2848 or 337330_._9_._peg_._831

11. 4-Hydroxy-L-glutamate:2-oxoglutarate aminotransferase, EC 2.6.1.23
   2-Oxoglutarate + 4-Hydroxy-L-glutamate <=> L-Glutamate + 4-Hydroxy-2-oxoglutarate  (cytosol)
   Genes: 337330_._9_._peg_._1845 or 337330_._9_._peg_._1846 or 337330_._9_._peg_._247 or 337330_._9_._peg_._595 or 337330_._9_._peg_._688 or 337330_._9_._peg_._690 or 337330_._9_._peg_._961

12. ATP:L-glutamate 1-phosphotransferase, EC 2.7.2.13
   ATP + L-Glutamate + H+ <=> ADP + L-Glutamyl 1-phosphate  (cytosol)
   Genes: 337330_._9_._peg_._171

13. GramPositiveBiomass auto biomass
   41.2914 ATP + 0.00793966 NAD + 0.00793966 NADP + 0.00793966 CoA + 0.00793966 FAD + 0.00793966 Pyridoxal phosphate + 0.00793966 S-Adenosyl-L-methionine + 0.261005 L-Glutamate + 0.00793966 Heme + 0.00793966 Mn2+ + 0.409331 Glycine + 0.00793966 Zn2+ + 0.267561 L-Alanine + 0.0424026 GTP + 0.323695 L-Lysine + 0.148326 L-Aspartate + 0.00793966 GSH + 0.00793966 Sulfate + 0.193398 L-Arginine + 0.0261242 CTP + 0.261005 L-Glutamine + 0.216753 L-Serine + 0.00793966 TPP + 0.00793966 Cu2+ + 0.113498 L-Methionine + 0.0282247 UTP + 0.00793966 Ca2+ + 0.0544956 L-Tryptophan + 0.176189 L-Phenylalanine + 41.257 H+ + 0.11104 L-Tyrosine + 0.056954 L-Cysteine + 0.00793966 Tetrahydrofolate + 0.00793966 Cl- + 0.34746 L-Leucine + 0.0149425 dATP + 0.00793966 Putrescine + 0.0819482 L-Histidine + 0.161028 L-Proline + 0.148326 L-Asparagine + 0.00793966 Co2+ + 0.307716 L-Valine + 0.186842 L-Threonine + 0.00793966 Calomide + 0.00793966 10-Formyltetrahydrofolate + 0.00793966 K+ + 0.00793966 Riboflavin + 0.0119325 dGTP + 0.00793966 Mg + 0.00793966 Spermidine + 0.270429 L-Isoleucine + 0.00793966 5-Methyltetrahydrofolate + 0.0119325 dCTP + 0.0149425 TTP + 0.00793966 Siroheme + 0.00180606 Bactoprenyl diphosphate + 0.00793966 Fe2+ + 0.00793966 fe3 + 0.00180606 tcam + 0.00793966 ACP + 0.00793966 2-Demethylmenaquinone 8 + 0.00793966 Menaquinone 8 + 0.00858713 phosphatidylethanolamine dioctadecanoyl + 0.00858713 Phosphatidylglycerol dioctadecanoyl + 0.00793966 Ubiquinone-8 + 0.00180606 Peptidoglycan polymer (n subunits) + 0.00180606 glycerol teichoic acid (n=45), linked, unsubstituted + 0.00180606 glycerol teichoic acid (n=45), linked, D-ala substituted + 0.00180606 glycerol teichoic acid (n=45), linked, glucose substituted + 0.00858713 Diisoheptadecanoylphosphatidylethanolamine + 0.00858713 Dianteisoheptadecanoylphosphatidylethanolamine + 0.00858713 Diisoheptadecanoylphosphatidylglycerol + 0.00858713 Dianteisoheptadecanoylphosphatidylglycerol + 0.00180606 Stearoyllipoteichoic acid (n=24), linked, unsubstituted + 0.00180606 Isoheptadecanoyllipoteichoic acid (n=24), linked, unsubstituted + 0.00180606 Anteisoheptadecanoyllipoteichoic acid (n=24), linked, unsubstituted + 0.00180606 Stearoyllipoteichoic acid (n=24), linked, glucose substituted + 0.00180606 Isoheptadecanoyllipoteichoic acid (n=24), linked, glucose substituted + 0.00180606 Anteisoheptadecanoyllipoteichoic acid (n=24), linked, glucose substituted + 0.00180606 Stearoyllipoteichoic acid (n=24), linked, N-acetyl-D-glucosamine + 0.00180606 Isoheptadecanoyllipoteichoic acid (n=24), linked, N-acetyl-D-glucosamine + 0.00180606 Anteisoheptadecanoyllipoteichoic acid (n=24), linked, N-acetyl-D-glucosamine + 0.00180606 Stearoyllipoteichoic acid (n=24), linked, D-alanine substituted + 0.00180606 Isoheptadecanoyllipoteichoic acid (n=24), linked, D-alanine substituted + 0.00180606 Anteisoheptadecanoyllipoteichoic acid (n=24), linked, D-alanine substituted + 0.00858713 Stearoylcardiolipin (B. subtilis) + 0.00858713 Isoheptadecanoylcardiolipin (B. subtilis) + 0.00858713 Anteisoheptadecanoylcardiolipin (B. subtilis) + Protein biosynthesis + DNA replication + RNA transcription => 45.354 H2O + 41.257 ADP + 41.2491 Phosphate + 0.184896 PPi + 0.00793966 Dimethylbenzimidazole + 0.00793966 Cobinamide + Biomass + 0.00793966 apo-ACP + 0.00722423 Peptidoglycan polymer (n-1 subunits)  (cytosol)

14. Teichoic acid (glucose substituted) export, EC 3.6.3.40
   Prenol-45n teichoic acid-glucose substituted + Peptidoglycan polymer (n-1 subunits) <=> H+ + Undecaprenylphosphate + glycerol teichoic acid (n=45), linked, glucose substituted  (cytosol)
   Genes: 337330_._9_._peg_._2928 and 337330_._9_._peg_._2929

15. Teichoic acid (unsubstituted) export, EC 3.6.3.40
   Prenol-45n teichoic acid + Peptidoglycan polymer (n-1 subunits) <=> H+ + Undecaprenylphosphate + glycerol teichoic acid (n=45), linked, unsubstituted  (cytosol)
   Genes: 337330_._9_._peg_._2928 and 337330_._9_._peg_._2929

16. Teichoic acid (D-alanine substituted) export, EC 3.6.3.40
   Prenol-45n teichoic acid-alanine substituted + Peptidoglycan polymer (n-1 subunits) <=> H+ + Undecaprenylphosphate + glycerol teichoic acid (n=45), linked, D-ala substituted  (cytosol)
   Genes: 337330_._9_._peg_._2928 and 337330_._9_._peg_._2929

17. Peptidoglycan subunit synthesis
   Undecaprenyl-diphospho-N-acetylmuramoyl--N-acetylglucosamine-L-ala-D-glu-meso-2-6-diaminopimeloyl-D-ala-D-ala + Peptidoglycan polymer (n-1 subunits) <=> Bactoprenyl diphosphate + Peptidoglycan polymer (n subunits)  (cytosol)
   Genes: 337330_._9_._peg_._693 or 337330_._9_._peg_._972

18. methionyl aminopeptidase
   H2O + ala-L-Thr-L <=> L-Alanine + L-Threonine  (cytosol)
   Genes: 337330_._9_._peg_._2848 or 337330_._9_._peg_._831

19. aminopeptidase, EC 3.4.13.18
   H2O + Ala-Gln <=> L-Alanine + L-Glutamine  (cytosol)
   Genes: 337330_._9_._peg_._2848 or 337330_._9_._peg_._831

20. aminopeptidase, EC 3.4.13.18
   H2O + ala-L-asp-L <=> L-Alanine + L-Aspartate  (cytosol)
   Genes: 337330_._9_._peg_._2848 or 337330_._9_._peg_._831

21. aminopeptidase, EC 3.4.13.18
   H2O + Ala-His <=> L-Alanine + L-Histidine  (cytosol)
   Genes: 337330_._9_._peg_._2848 or 337330_._9_._peg_._831

22. methionyl aminopeptidase
   H2O + H+ + met-L-ala-L <=> L-Alanine + L-Methionine  (cytosol)
   Genes: 337330_._9_._peg_._2848 or 337330_._9_._peg_._831

23. aminopeptidase, EC 3.4.13.18
   H2O + Gly-Met <=> Glycine + L-Methionine  (cytosol)
   Genes: 337330_._9_._peg_._2848 or 337330_._9_._peg_._831

24. Gly-Leu aminopeptidase, EC 3.4.11.2
   H2O + Gly-Leu <=> Glycine + L-Leucine  (cytosol)
   Genes: 337330_._9_._peg_._2848 or 337330_._9_._peg_._831

25. Glycodeoxycholate amidohydrolase, EC 3.5.1.24
   H2O + Glycodeoxycholate <=> Glycine + Deoxycholate  (cytosol)
   Genes: 337330_._9_._peg_._1195

26. methionyl aminopeptidase
   H2O + gly-asn-L <=> Glycine + L-Asparagine  (cytosol)
   Genes: 337330_._9_._peg_._2848 or 337330_._9_._peg_._831

27. Taurodeoxycholate amidohydrolase, EC 3.5.1.24
   H2O + Taurodeoxycholate <=> Taurine + Deoxycholate  (cytosol)
   Genes: 337330_._9_._peg_._1195

28. L-Histidinol:NAD+ oxidoreductase, EC 1.1.1.23
   H2O + 2 NAD + L-Histidinol <=> 2 NADH + 3 H+ + L-Histidine  (cytosol)
   Genes: 337330_._9_._peg_._1751

29. thiazole phosphate synthesis
   ATP + L-Tyrosine + L-Cysteine + 1-deoxy-D-xylulose5-phosphate => H2O + CO2 + PPi + AMP + L-Alanine + 2 H+ + 4-Methyl-5--2-phosphoethyl-thiazole + 4-Hydroxy-benzylalcohol  (cytosol)
   Genes: 337330_._9_._peg_._1405

30. O-Succinyl-L-homoserine succinate-lyase (adding cysteine), EC 2.5.1.48
   Succinate + H+ + Cystathionine <=> L-Cysteine + O-Succinyl-L-homoserine  (cytosol)
   Genes: 337330_._9_._peg_._1808

31. O-Acylcarnitine acylhydrolase, EC 3.1.1.28
   H2O + O-Acylcarnitine <=> Carboxylic acid + H+ + Carnitine  (cytosol)
   Genes: 337330_._9_._peg_._1442

32. rxn07056, EC 3.5.1.1, 3.5.1.12, 3.5.1.19
   H2O + Amide <=> NH3 + Carboxylic acid  (cytosol)
   Genes: 337330_._9_._peg_._1762 or 337330_._9_._peg_._2425 or 337330_._9_._peg_._2553 or 337330_._9_._peg_._2678

33. palmitoyl-lipoteichoic acid synthesis (n=24), linked, glucose substituted, EC 2.4.1.52
   24 UDP-glucose + Palmitoyllipoteichoic acid (n=24), linked, unsubstituted <=> 24 UDP + Palmitoyllipoteichoic acid (n=24), linked, glucose substituted  (cytosol)
   Genes: 337330_._9_._peg_._609 or 337330_._9_._peg_._614 or 337330_._9_._peg_._615 or 337330_._9_._peg_._616

34. [Acyl-carrier-protein] acetyltransferase
   CoA + Myristoyl-ACP <=> Myristoyl-CoA + ACP  (cytosol)
   Genes: 337330_._9_._peg_._900

35. stearyl-ACP:[acyl-carrier-protein] transferase, EC 2.3.1.3
   CoA + H+ + Octodecanoyl-ACP <=> strcoa + ACP  (cytosol)
   Genes: 337330_._9_._peg_._900

36. 13-methyl-tetra-decanoyl-ACP:[acyl-carrier-protein] transferase, EC 2.3.1.0
   CoA + 2 H+ + 13-methyl-tetra-decanoyl-ACP <=> fa3coa + ACP  (cytosol)
   Genes: 337330_._9_._peg_._900

37. 2-methylbutanoyl-CoA:[acyl-carrier-protein] transferase, EC 2.3.1.0
   2-Methylbutyryl-CoA + ACP <=> CoA + H+ + 2-methylbutyryl-ACP  (cytosol)
   Genes: 337330_._9_._peg_._900

38. 4-methyl-3-oxo-hexanoyl-ACP:malonyl-[acyl-carrier-protein] C-acyltransferase (decarboxylating), EC 2.3.1.0
   Malonyl-acyl-carrierprotein- + 2-methylbutyryl-ACP => CO2 + ACP + 4-methyl-3-oxo-hexanoyl-ACP  (cytosol)
   Genes: (337330_._9_._peg_._51 or 337330_._9_._peg_._898) and 337330_._9_._peg_._902

39. 2-methylpropionyl-CoA:[acyl-carrier-protein] transferase, EC 2.3.1.0
   Isobutyryl-CoA + ACP <=> CoA + H+ + isobutyryl-ACP  (cytosol)
   Genes: 337330_._9_._peg_._900

40. 2-methylpropionyl-ACP:malonyl-[acyl-carrier-protein] C-acyltransferase (decarboxylating), EC 2.3.1.0
   Malonyl-acyl-carrierprotein- + isobutyryl-ACP => CO2 + ACP + 4-methyl-3-oxo-pentanoyl-ACP  (cytosol)
   Genes: (337330_._9_._peg_._51 or 337330_._9_._peg_._898) and 337330_._9_._peg_._902

41. 14-methyl-hexa-decanoyl-ACP:[acyl-carrier-protein] transferase, EC 2.3.1.0
   CoA + 2 H+ + 14-methyl-hexa-decanoyl-ACP <=> fa12coa + ACP  (cytosol)
   Genes: 337330_._9_._peg_._900

42. anteisoheptadecanoyl-glycerol-3-phosphate O-acyltransferase, EC 2.3.1.15
   Glycerol-3-phosphate + fa12coa => CoA + 1-anteisoheptadecanoyl-sn-glycerol 3-phosphate  (cytosol)

43. anteisoheptadecanoyl-1-acylglycerol-3-phosphate O-acyltransferase, EC 2.3.1.51
   fa12coa + 1-anteisoheptadecanoyl-sn-glycerol 3-phosphate => CoA + H+ + 1,2-dianteisoheptadecanoyl-sn-glycerol 3-phosphate  (cytosol)

44. anteisoheptadecanoyl-phosphatidate cytidylyltransferase, EC 2.7.7.41
   CTP + 1,2-dianteisoheptadecanoyl-sn-glycerol 3-phosphate <=> PPi + H+ + CDP-1,2-dianteisoheptadecanoylglycerol  (cytosol)
   Genes: 337330_._9_._peg_._1237

45. anteisoheptadecanoyl-CDPdiacylglycerol:sn-glycerol-3-phosphate 3-phosphatidyltransferase, EC 2.7.8.5
   Glycerol-3-phosphate + CDP-1,2-dianteisoheptadecanoylglycerol <=> CMP + Dianteisoheptadecanoylphosphatidylglycerophosphate  (cytosol)
   Genes: 337330_._9_._peg_._1517

46. anteisoheptadecanoyl-Phosphatidylglycerophosphate phosphohydrolase, EC 3.1.3.27
   H2O + Dianteisoheptadecanoylphosphatidylglycerophosphate => Phosphate + H+ + Dianteisoheptadecanoylphosphatidylglycerol  (cytosol)

47. anteisoheptadecanoyl-cardiolipin synthase
   2 Dianteisoheptadecanoylphosphatidylglycerol => Glycerol + Anteisoheptadecanoylcardiolipin (B. subtilis)  (cytosol)

48. Glycerophosphodiester phosphodiesterase (Glycerophosphoglycerol), EC 3.1.4.46
   H2O + Glycerophosphoglycerol <=> H+ + Glycerol-3-phosphate + Glycerol  (cytosol)
   Genes: 337330_._9_._peg_._1770 or 337330_._9_._peg_._631 or 337330_._9_._peg_._815

49. isopentadecanoyl-CDPdiacylglycerol:sn-glycerol-3-phosphate 3-phosphatidyltransferase, EC 2.7.8.5
   Glycerol-3-phosphate + CDP-1,2-diisopentadecanoylglycerol <=> CMP + Diisopentadecanoylphosphatidylglycerophosphate  (cytosol)
   Genes: 337330_._9_._peg_._1517

50. anteisopentadecanoyl-CDPdiacylglycerol:sn-glycerol-3-phosphate 3-phosphatidyltransferase, EC 2.7.8.5
   Glycerol-3-phosphate + CDP-1,2-dianteisopentadecanoylglycerol <=> CMP + Dianteisopentadecanoylphosphatidylglycerophosphate  (cytosol)
   Genes: 337330_._9_._peg_._1517

51. Phosphatidylglycerol synthase (n-C16:0), EC 2.7.8.5
   Glycerol-3-phosphate + CDP-1,2-dihexadecanoylglycerol <=> CMP + Phosphatidylglycerophosphate dihexadecanoyl  (cytosol)
   Genes: 337330_._9_._peg_._1517

52. Phosphatidylglycerol synthase (n-C18:1), EC 2.7.8.5
   Glycerol-3-phosphate + CDP-1,2-dioctadec-11-enoylglycerol <=> CMP + Phosphatidylglycerophosphate dioctadec-11-enoyl  (cytosol)
   Genes: 337330_._9_._peg_._1517

53. isohexadecanoyl-CDPdiacylglycerol:sn-glycerol-3-phosphate 3-phosphatidyltransferase, EC 2.7.8.5
   Glycerol-3-phosphate + CDP-1,2-diisohexadecanoylglycerol <=> CMP + Diisohexadecanoylphosphatidylglycerophosphate  (cytosol)
   Genes: 337330_._9_._peg_._1517

54. Phosphatidylglycerol synthase (n-C18:0), EC 2.7.8.5
   Glycerol-3-phosphate + CDP-1,2-dioctadecanoylglycerol <=> CMP + Phosphatidylglycerophosphate dioctadecanoyl  (cytosol)
   Genes: 337330_._9_._peg_._1517

55. Phosphatidylglycerol synthase (n-C14:1), EC 2.7.8.5
   Glycerol-3-phosphate + CDP-1,2-ditetradec-7-enoylglycerol <=> CMP + Phosphatidylglycerophosphate ditetradec-7-enoyl  (cytosol)
   Genes: 337330_._9_._peg_._1517

56. Phosphatidylglycerol synthase (n-C14:0), EC 2.7.8.5
   Glycerol-3-phosphate + CDP-1,2-ditetradecanoylglycerol <=> CMP + Phosphatidylglycerophosphate ditetradecanoyl  (cytosol)
   Genes: 337330_._9_._peg_._1517

57. isoheptadecanoyl-CDPdiacylglycerol:sn-glycerol-3-phosphate 3-phosphatidyltransferase, EC 2.7.8.5
   Glycerol-3-phosphate + CDP-1,2-diisoheptadecanoylglycerol <=> CMP + Diisoheptadecanoylphosphatidylglycerophosphate  (cytosol)
   Genes: 337330_._9_._peg_._1517

58. isoheptadecanoyl-Phosphatidylglycerophosphate phosphohydrolase, EC 3.1.3.27
   H2O + Diisoheptadecanoylphosphatidylglycerophosphate => Phosphate + H+ + Diisoheptadecanoylphosphatidylglycerol  (cytosol)

59. isoheptadecanoyl-cardiolipin synthase
   2 Diisoheptadecanoylphosphatidylglycerol => Glycerol + Isoheptadecanoylcardiolipin (B. subtilis)  (cytosol)

60. isotetradecanoyl-CDPdiacylglycerol:sn-glycerol-3-phosphate 3-phosphatidyltransferase, EC 2.7.8.5
   Glycerol-3-phosphate + CDP-1,2-diisotetradecanoylglycerol <=> CMP + Diisotetradecanoylphosphatidylglycerophosphate  (cytosol)
   Genes: 337330_._9_._peg_._1517

61. Phosphatidylglycerol synthase (n-C12:0), EC 2.7.8.5
   Glycerol-3-phosphate + CDP-1,2-didodecanoylglycerol <=> CMP + Phosphatidylglycerophosphate didodecanoyl  (cytosol)
   Genes: 337330_._9_._peg_._1517

62. Phosphatidylglycerol synthase (n-C16:1), EC 2.7.8.5
   Glycerol-3-phosphate + CDP-1,2-dihexadec-9-enoylglycerol <=> CMP + Phosphatidylglycerophosphate dihexadec-9-enoyl  (cytosol)
   Genes: 337330_._9_._peg_._1517

63. isoheptadecanoyl-glycerol-3-phosphate O-acyltransferase, EC 2.3.1.15
   Glycerol-3-phosphate + fa11coa => CoA + 1-isoheptadecanoyl-sn-glycerol 3-phosphate  (cytosol)

64. isoheptadecanoyl-1-acylglycerol-3-phosphate O-acyltransferase, EC 2.3.1.51
   fa11coa + 1-isoheptadecanoyl-sn-glycerol 3-phosphate => CoA + H+ + 1,2-diisoheptadecanoyl-sn-glycerol 3-phosphate  (cytosol)

65. isoheptadecanoyl-phosphatidate cytidylyltransferase, EC 2.7.7.41
   CTP + 1,2-diisoheptadecanoyl-sn-glycerol 3-phosphate <=> PPi + H+ + CDP-1,2-diisoheptadecanoylglycerol  (cytosol)
   Genes: 337330_._9_._peg_._1237

66. isoheptadecanoyl-CDPdiacylglycerol-serine O-phosphatidyltransferase, EC 2.7.8.8
   L-Serine + CDP-1,2-diisoheptadecanoylglycerol => CMP + 2 H+ + Diisoheptadecanoylphosphatidylserine  (cytosol)

67. isoheptadecanoyl-phosphatidylserine decarboxylase, EC 4.1.1.65
   2 H+ + Diisoheptadecanoylphosphatidylserine => CO2 + Diisoheptadecanoylphosphatidylethanolamine  (cytosol)

68. isoheptadecanoyl-Diacylglycerol kinase, EC 2.7.1.107
   ADP + 1,2-diisoheptadecanoyl-sn-glycerol 3-phosphate => ATP + 1,2-Diisoheptadecanoyl-sn-glycerol  (cytosol)

69. isoheptadecanoyl-UDP-glucosyltransferase (monoglucosyl)
   UDP-glucose + 1,2-Diisoheptadecanoyl-sn-glycerol => UDP + Monoglucosyl-1,2 diisoheptadecanoylglycerol  (cytosol)

70. isoheptadecanoyl-UDP-glucosyltransferase (diglucosyl)
   UDP-glucose + Monoglucosyl-1,2 diisoheptadecanoylglycerol => UDP + Diglucosyl-1,2 diisoheptadecanoylglycerol  (cytosol)

71. isoheptadecanoyl-lipoteichoic acid synthesis (n=24), linked, unsubstituted, EC 2.7.8.12
   24 CDPglycerol + Diglucosyl-1,2 diisoheptadecanoylglycerol => 24 CMP + 24 H+ + Isoheptadecanoyllipoteichoic acid (n=24), linked, unsubstituted  (cytosol)

72. isoheptadecanoyl-lipoteichoic acid synthesis (n=24), linked, glucose substituted, EC 2.4.1.52
   24 UDP-glucose + Isoheptadecanoyllipoteichoic acid (n=24), linked, unsubstituted <=> 24 UDP + Isoheptadecanoyllipoteichoic acid (n=24), linked, glucose substituted  (cytosol)
   Genes: 337330_._9_._peg_._609 or 337330_._9_._peg_._614 or 337330_._9_._peg_._615 or 337330_._9_._peg_._616

73. isoheptadecanoyl-lipoteichoic acid synthesis (n=24), unlinked, D-alanine substituted
   24 ATP + 24 D-Alanine + Isoheptadecanoyllipoteichoic acid (n=24), linked, unsubstituted => 24 PPi + 24 AMP + 48 H+ + Isoheptadecanoyllipoteichoic acid (n=24), linked, D-alanine substituted  (cytosol)
   Genes: 337330_._9_._peg_._1207

74. isoheptadecanoyl-lipoteichoic acid synthesis (n=24), linked, N-acetylglucosamine substituted, EC 2.7.8.-
   24 UDP-N-acetylglucosamine + Isoheptadecanoyllipoteichoic acid (n=24), linked, unsubstituted => 24 UDP + Isoheptadecanoyllipoteichoic acid (n=24), linked, N-acetyl-D-glucosamine  (cytosol)

75. Lysophospholipase L2 (2-acylglycerophosphotidate, n-C18:0), EC 3.1.1.5
   2 H+ + Glycerol-3-phosphate + ocdca => H2O + 2-octadecanoyl-sn-glycerol 3-phosphate  (cytosol)

76. Phospholipase A1 (phosphatidate, n-C18:0) (periplasm), EC 3.1.1.32
   H+ + ocdca + 2-octadecanoyl-sn-glycerol 3-phosphate => H2O + 1,2-dioctadecanoyl-sn-glycerol 3-phosphate  (cytosol)

77. CDP-diacylglycerol synthetase (n-C18:0), EC 2.7.7.41
   CTP + 1,2-dioctadecanoyl-sn-glycerol 3-phosphate <=> PPi + H+ + CDP-1,2-dioctadecanoylglycerol  (cytosol)
   Genes: 337330_._9_._peg_._1237

78. diacylglycerol kinase (n-C18:0), EC 2.7.1.107
   ADP + 1,2-dioctadecanoyl-sn-glycerol 3-phosphate => ATP + 1,2-Diacyl-sn-glycerol dioctadecanoyl  (cytosol)

79. stearoyl-UDP-glucosyltransferase (monoglucosyl)
   UDP-glucose + 1,2-Diacyl-sn-glycerol dioctadecanoyl => UDP + Monoglucosyl-1,2 distearoylglycerol  (cytosol)

80. stearoyl-UDP-glucosyltransferase (diglucosyl)
   UDP-glucose + Monoglucosyl-1,2 distearoylglycerol => UDP + Diglucosyl-1,2 distearoylglycerol  (cytosol)

81. stearoyl-lipoteichoic acid synthesis (n=24), linked, unsubstituted, EC 2.7.8.12
   24 CDPglycerol + Diglucosyl-1,2 distearoylglycerol => 24 CMP + 24 H+ + Stearoyllipoteichoic acid (n=24), linked, unsubstituted  (cytosol)

82. stearoyl-lipoteichoic acid synthesis (n=24), linked, glucose substituted, EC 2.4.1.52
   24 UDP-glucose + Stearoyllipoteichoic acid (n=24), linked, unsubstituted <=> 24 UDP + Stearoyllipoteichoic acid (n=24), linked, glucose substituted  (cytosol)
   Genes: 337330_._9_._peg_._609 or 337330_._9_._peg_._614 or 337330_._9_._peg_._615 or 337330_._9_._peg_._616

83. stearoyl-lipoteichoic acid synthesis (n=24), unlinked, D-alanine substituted
   24 ATP + 24 D-Alanine + Stearoyllipoteichoic acid (n=24), linked, unsubstituted => 24 PPi + 24 AMP + 48 H+ + Stearoyllipoteichoic acid (n=24), linked, D-alanine substituted  (cytosol)
   Genes: 337330_._9_._peg_._1207

84. stearoyl-lipoteichoic acid synthesis (n=24), linked, N-acetylglucosamine substituted, EC 2.7.8.-
   24 UDP-N-acetylglucosamine + Stearoyllipoteichoic acid (n=24), linked, unsubstituted => 24 UDP + Stearoyllipoteichoic acid (n=24), linked, N-acetyl-D-glucosamine  (cytosol)

85. anteisoheptadecanoyl-CDPdiacylglycerol-serine O-phosphatidyltransferase, EC 2.7.8.8
   L-Serine + CDP-1,2-dianteisoheptadecanoylglycerol => CMP + 2 H+ + Dianteisoheptadecanoylphosphatidylserine  (cytosol)

86. anteisoheptadecanoyl-phosphatidylserine decarboxylase, EC 4.1.1.65
   2 H+ + Dianteisoheptadecanoylphosphatidylserine => CO2 + Dianteisoheptadecanoylphosphatidylethanolamine  (cytosol)

87. anteisoheptadecanoyl-Diacylglycerol kinase, EC 2.7.1.107
   ADP + 1,2-dianteisoheptadecanoyl-sn-glycerol 3-phosphate => ATP + 1,2-Dianteisoheptadecanoyl-sn-glycerol  (cytosol)

88. anteisoheptadecanoyl-UDP-glucosyltransferase (monoglucosyl)
   UDP-glucose + 1,2-Dianteisoheptadecanoyl-sn-glycerol => UDP + Monoglucosyl-1,2 dianteisoheptadecanoylglycerol  (cytosol)

89. anteisoheptadecanoyl-UDP-glucosyltransferase (diglucosyl)
   UDP-glucose + Monoglucosyl-1,2 dianteisoheptadecanoylglycerol => UDP + Diglucosyl-1,2 dianteisoheptadecanoylglycerol  (cytosol)

90. anteisoheptadecanoyl-lipoteichoic acid synthesis (n=24), linked, unsubstituted, EC 2.7.8.12
   24 CDPglycerol + Diglucosyl-1,2 dianteisoheptadecanoylglycerol => 24 CMP + 24 H+ + Anteisoheptadecanoyllipoteichoic acid (n=24), linked, unsubstituted  (cytosol)

91. anteisoheptadecanoyl-lipoteichoic acid synthesis (n=24), linked, glucose substituted, EC 2.4.1.52
   24 UDP-glucose + Anteisoheptadecanoyllipoteichoic acid (n=24), linked, unsubstituted <=> 24 UDP + Anteisoheptadecanoyllipoteichoic acid (n=24), linked, glucose substituted  (cytosol)
   Genes: 337330_._9_._peg_._609 or 337330_._9_._peg_._614 or 337330_._9_._peg_._615 or 337330_._9_._peg_._616

92. anteisoheptadecanoyl-lipoteichoic acid synthesis (n=24), unlinked, D-alanine substituted
   24 ATP + 24 D-Alanine + Anteisoheptadecanoyllipoteichoic acid (n=24), linked, unsubstituted => 24 PPi + 24 AMP + 48 H+ + Anteisoheptadecanoyllipoteichoic acid (n=24), linked, D-alanine substituted  (cytosol)
   Genes: 337330_._9_._peg_._1207

93. anteisoheptadecanoyl-lipoteichoic acid synthesis (n=24), linked, N-acetylglucosamine substituted, EC 2.7.8.-
   24 UDP-N-acetylglucosamine + Anteisoheptadecanoyllipoteichoic acid (n=24), linked, unsubstituted => 24 UDP + Anteisoheptadecanoyllipoteichoic acid (n=24), linked, N-acetyl-D-glucosamine  (cytosol)

94. 12-methyl-tetra-decanoyl-ACP:[acyl-carrier-protein] transferase, EC 2.3.1.0
   CoA + 2 H+ + 12-methyl-tetra-decanoyl-ACP <=> fa4coa + ACP  (cytosol)
   Genes: 337330_._9_._peg_._900

95. 12-methyl-tridecanoyl-ACP:[acyl-carrier-protein] transferase, EC 2.3.1.0
   CoA + 2 H+ + 12-methyl-tridecanoyl-ACP <=> fa1coa + ACP  (cytosol)
   Genes: 337330_._9_._peg_._900

96. 15-methyl-hexa-decanoyl-ACP:[acyl-carrier-protein] transferase, EC 2.3.1.0
   CoA + 2 H+ + 15-methyl-hexa-decanoyl-ACP <=> fa11coa + ACP  (cytosol)
   Genes: 337330_._9_._peg_._900

97. 14-methyl-pentadecanoyl-ACP:[acyl-carrier-protein] transferase, EC 2.3.1.0
   CoA + 2 H+ + 14-methyl-pentadecanoyl-ACP <=> fa6coa + ACP  (cytosol)
   Genes: 337330_._9_._peg_._900

98. 3-methylbutanoyl-CoA:[acyl-carrier-protein] transferase, EC 2.3.1.0
   Isovaleryl-CoA + ACP <=> CoA + H+ + isovaleryl-ACP  (cytosol)
   Genes: 337330_._9_._peg_._900

99. 3-methylbutanoyl-ACP:malonyl-[acyl-carrier-protein] C-acyltransferase (decarboxylating), EC 2.3.1.0
   Malonyl-acyl-carrierprotein- + isovaleryl-ACP => CO2 + ACP + 5-methyl-3-oxo-hexanoyl-ACP  (cytosol)
   Genes: (337330_._9_._peg_._51 or 337330_._9_._peg_._898) and 337330_._9_._peg_._902

100. 5-methyl-3-oxo-hexanoyl-ACP:NADP+ oxidoreductase, EC 1.1.1.0
   NADPH + H+ + 5-methyl-3-oxo-hexanoyl-ACP => NADP + 5-methyl-3-hydroxy-hexanoyl-ACP  (cytosol)

101. 5-methyl-3-hydroxy-hexanoyl-ACP hydro-lyase, EC 4.2.1.0
   5-methyl-3-hydroxy-hexanoyl-ACP => H2O + 5-methyl-trans-hex-2-enoyl-ACP  (cytosol)

102. 5-methyl-trans-hex-2-enoyl-ACP:NAD+ oxidoreductase (A-specific), EC 1.3.1.0
   NADH + H+ + 5-methyl-trans-hex-2-enoyl-ACP => NAD + 5-methyl-hexanoyl-ACP  (cytosol)
   Genes: 337330_._9_._peg_._908

103. 5-methyl-hexanoyl-ACP:malonyl-[acyl-carrier-protein] C-acyltransferase (decarboxylating), EC 2.3.1.0
   Malonyl-acyl-carrierprotein- + 5-methyl-hexanoyl-ACP => CO2 + ACP + 7-methyl-3-oxo-octanoyl-ACP  (cytosol)
   Genes: (337330_._9_._peg_._51 or 337330_._9_._peg_._898) and 337330_._9_._peg_._902

104. 7-methyl-3-oxo-octanoyl-ACP:NADP+ oxidoreductase, EC 1.1.1.0
   NADPH + H+ + 7-methyl-3-oxo-octanoyl-ACP => NADP + 7-methyl-3-hydroxy-octanoyl-ACP  (cytosol)

105. 7-methyl-3-hydroxy-octanoyl-ACP hydro-lyase, EC 4.2.1.0
   7-methyl-3-hydroxy-octanoyl-ACP => H2O + 7-methyl-trans-oct-2-enoyl-ACP  (cytosol)

106. 7-methyl-trans-oct-2-enoyl-ACP:NAD+ oxidoreductase (A-specific), EC 1.3.1.0
   NADH + H+ + 7-methyl-trans-oct-2-enoyl-ACP => NAD + 7-methyl-octanoyl-ACP  (cytosol)
   Genes: 337330_._9_._peg_._908

107. 7-methyl-octanoyl-ACP:malonyl-[acyl-carrier-protein] C-acyltransferase (decarboxylating), EC 2.3.1.0
   Malonyl-acyl-carrierprotein- + 7-methyl-octanoyl-ACP => CO2 + ACP + 9-methyl-3-oxo-decanoyl-ACP  (cytosol)
   Genes: (337330_._9_._peg_._51 or 337330_._9_._peg_._898) and 337330_._9_._peg_._902

108. 9-methyl-3-oxo-decanoyl-ACP:NADP+ oxidoreductase, EC 1.1.1.0
   NADPH + H+ + 9-methyl-3-oxo-decanoyl-ACP => NADP + 9-methyl-3-hydroxy-decanoyl-ACP  (cytosol)

109. 9-methyl-3-hydroxy-decanoyl-ACP hydro-lyase, EC 4.2.1.0
   9-methyl-3-hydroxy-decanoyl-ACP => H2O + 9-methyl-trans-dec-2-enoyl-ACP  (cytosol)

110. 9-methyl-trans-dec-2-enoyl-ACP:NAD+ oxidoreductase (A-specific), EC 1.3.1.0
   NADH + H+ + 9-methyl-trans-dec-2-enoyl-ACP => NAD + 9-methyl-decanoyl-ACP  (cytosol)
   Genes: 337330_._9_._peg_._908

111. 9-methyl-decanoyl-ACP:malonyl-[acyl-carrier-protein] C-acyltransferase (decarboxylating), EC 2.3.1.0
   Malonyl-acyl-carrierprotein- + 9-methyl-decanoyl-ACP => CO2 + ACP + 11-methyl-3-oxo-dodecanoyl-ACP  (cytosol)
   Genes: (337330_._9_._peg_._51 or 337330_._9_._peg_._898) and 337330_._9_._peg_._902

112. 11-methyl-3-oxo-dodecanoyl-ACP:NADP+ oxidoreductase, EC 1.1.1.0
   NADPH + H+ + 11-methyl-3-oxo-dodecanoyl-ACP => NADP + 11-methyl-3-hydroxy-dodecanoyl-ACP  (cytosol)

113. 11-methyl-3-hydroxy-dodecanoyl-ACP hydro-lyase, EC 4.2.1.0
   11-methyl-3-hydroxy-dodecanoyl-ACP => H2O + 11-methyl-trans-dodec-2-enoyl-ACP  (cytosol)

114. 11-methyl-trans-dodec-2-enoyl-ACP:NAD+ oxidoreductase (A-specific), EC 1.3.1.0
   NADH + H+ + 11-methyl-trans-dodec-2-enoyl-ACP => NAD + 11-methyl-dodecanoyl-ACP  (cytosol)
   Genes: 337330_._9_._peg_._908

115. 11-methyl-dodecanoyl-ACP:malonyl-[acyl-carrier-protein] C-acyltransferase (decarboxylating), EC 2.3.1.0
   Malonyl-acyl-carrierprotein- + 11-methyl-dodecanoyl-ACP => CO2 + ACP + 13-methyl-3-oxo-tetra-decanoyl-ACP  (cytosol)
   Genes: (337330_._9_._peg_._51 or 337330_._9_._peg_._898) and 337330_._9_._peg_._902

116. 13-methyl-3-oxo-tetra-decanoyl-ACP:NADP+ oxidoreductase, EC 1.1.1.0
   NADPH + H+ + 13-methyl-3-oxo-tetra-decanoyl-ACP => NADP + 13-methyl-3-hydroxy-tetra-decanoyl-ACP  (cytosol)

117. 13-methyl-3-hydroxy-tetra-decanoyl-ACP hydro-lyase, EC 4.2.1.0
   13-methyl-3-hydroxy-tetra-decanoyl-ACP => H2O + 13-methyl-trans-tetra-dec-2-enoyl-ACP  (cytosol)

118. 13-methyl-trans-tetra-dec-2-enoyl-ACP:NAD+ oxidoreductase (A-specific), EC 1.3.1.0
   NADH + H+ + 13-methyl-trans-tetra-dec-2-enoyl-ACP => NAD + 13-methyl-tetra-decanoyl-ACP  (cytosol)
   Genes: 337330_._9_._peg_._908

119. 13-methyl-tetra-decanoyl-ACP:malonyl-[acyl-carrier-protein] C-acyltransferase (decarboxylating), EC 2.3.1.0
   Malonyl-acyl-carrierprotein- + 13-methyl-tetra-decanoyl-ACP => CO2 + ACP + 15-methyl-3-oxo-hexa-decanoyl-ACP  (cytosol)
   Genes: (337330_._9_._peg_._51 or 337330_._9_._peg_._898) and 337330_._9_._peg_._902

120. 15-methyl-3-oxo-hexa-decanoyl-ACP:NADP+ oxidoreductase, EC 1.1.1.0
   NADPH + H+ + 15-methyl-3-oxo-hexa-decanoyl-ACP => NADP + 15-methyl-3-hydroxy-hexa-decanoyl-ACP  (cytosol)

121. 15-methyl-3-hydroxy-hexa-decanoyl-ACP hydro-lyase, EC 4.2.1.0
   15-methyl-3-hydroxy-hexa-decanoyl-ACP => H2O + 15-methyl-trans-hexa-dec-2-enoyl-ACP  (cytosol)

122. 15-methyl-trans-hexa-dec-2-enoyl-ACP:NAD+ oxidoreductase (A-specific), EC 1.3.1.0
   NADH + H+ + 15-methyl-trans-hexa-dec-2-enoyl-ACP => NAD + 15-methyl-hexa-decanoyl-ACP  (cytosol)
   Genes: 337330_._9_._peg_._908

123. 4-methyl-3-oxo-hexanoyl-ACP:NADP+ oxidoreductase, EC 1.1.1.0
   NADPH + H+ + 4-methyl-3-oxo-hexanoyl-ACP => NADP + 4-methyl-3-hydroxy-hexanoyl-ACP  (cytosol)

124. 4-methyl-3-hydroxy-hexanoyl-ACP hydro-lyase, EC 4.2.1.0
   4-methyl-3-hydroxy-hexanoyl-ACP => H2O + 4-methyl-trans-hex-2-enoyl-ACP  (cytosol)

125. 4-methyl-trans-hex-2-enoyl-ACP:NAD+ oxidoreductase (A-specific), EC 1.3.1.0
   NADH + H+ + 4-methyl-trans-hex-2-enoyl-ACP => NAD + 4-methyl-hexanoyl-ACP  (cytosol)
   Genes: 337330_._9_._peg_._908

126. 4-methyl-hexanoyl-ACP:malonyl-[acyl-carrier-protein] C-acyltransferase (decarboxylating), EC 2.3.1.0
   Malonyl-acyl-carrierprotein- + 4-methyl-hexanoyl-ACP => CO2 + ACP + 6-methyl-3-oxo-octanoyl-ACP  (cytosol)
   Genes: (337330_._9_._peg_._51 or 337330_._9_._peg_._898) and 337330_._9_._peg_._902

127. 6-methyl-3-oxo-octanoyl-ACP:NADP+ oxidoreductase, EC 1.1.1.0
   NADPH + H+ + 6-methyl-3-oxo-octanoyl-ACP => NADP + 6-methyl-3-hydroxy-octanoyl-ACP  (cytosol)

128. 6-methyl-3-hydroxy-octanoyl-ACP hydro-lyase, EC 4.2.1.0
   6-methyl-3-hydroxy-octanoyl-ACP => H2O + 6-methyl-trans-oct-2-enoyl-ACP  (cytosol)

129. 6-methyl-trans-oct-2-enoyl-ACP:NAD+ oxidoreductase (A-specific), EC 1.3.1.0
   NADH + H+ + 6-methyl-trans-oct-2-enoyl-ACP => NAD + 6-methyl-octanoyl-ACP  (cytosol)
   Genes: 337330_._9_._peg_._908

130. 6-methyl-octanoyl-ACP:malonyl-[acyl-carrier-protein] C-acyltransferase (decarboxylating), EC 2.3.1.0
   Malonyl-acyl-carrierprotein- + 6-methyl-octanoyl-ACP => CO2 + ACP + 8-methyl-3-oxo-decanoyl-ACP  (cytosol)
   Genes: (337330_._9_._peg_._51 or 337330_._9_._peg_._898) and 337330_._9_._peg_._902

131. 8-methyl-3-oxo-decanoyl-ACP:NADP+ oxidoreductase, EC 1.1.1.0
   NADPH + H+ + 8-methyl-3-oxo-decanoyl-ACP => NADP + 8-methyl-3-hydroxy-decanoyl-ACP  (cytosol)

132. 8-methyl-3-hydroxy-decanoyl-ACP hydro-lyase, EC 4.2.1.0
   8-methyl-3-hydroxy-decanoyl-ACP => H2O + 8-methyl-trans-dec-2-enoyl-ACP  (cytosol)

133. 8-methyl-trans-dec-2-enoyl-ACP:NAD+ oxidoreductase (A-specific), EC 1.3.1.0
   NADH + H+ + 8-methyl-trans-dec-2-enoyl-ACP => NAD + 8-methyl-decanoyl-ACP  (cytosol)
   Genes: 337330_._9_._peg_._908

134. 8-methyl-decanoyl-ACP:malonyl-[acyl-carrier-protein] C-acyltransferase (decarboxylating), EC 2.3.1.0
   Malonyl-acyl-carrierprotein- + 8-methyl-decanoyl-ACP => CO2 + ACP + 10-methyl-3-oxo-dodecanoyl-ACP  (cytosol)
   Genes: (337330_._9_._peg_._51 or 337330_._9_._peg_._898) and 337330_._9_._peg_._902

135. 10-methyl-3-oxo-dodecanoyl-ACP:NADP+ oxidoreductase, EC 1.1.1.0
   NADPH + H+ + 10-methyl-3-oxo-dodecanoyl-ACP => NADP + 10-methyl-3-hydroxy-dodecanoyl-ACP  (cytosol)

136. 10-methyl-3-hydroxy-dodecanoyl-ACP hydro-lyase, EC 4.2.1.0
   10-methyl-3-hydroxy-dodecanoyl-ACP => H2O + 10-methyl-trans-dodec-2-enoyl-ACP  (cytosol)

137. 10-methyl-trans-dodec-2-enoyl-ACP:NAD+ oxidoreductase (A-specific), EC 1.3.1.0
   NADH + H+ + 10-methyl-trans-dodec-2-enoyl-ACP => NAD + 10-methyl-dodecanoyl-ACP  (cytosol)
   Genes: 337330_._9_._peg_._908

138. 10-methyl-dodecanoyl-ACP:malonyl-[acyl-carrier-protein] C-acyltransferase (decarboxylating), EC 2.3.1.0
   Malonyl-acyl-carrierprotein- + 10-methyl-dodecanoyl-ACP => CO2 + ACP + 12-methyl-3-oxo-tetra-decanoyl-ACP  (cytosol)
   Genes: (337330_._9_._peg_._51 or 337330_._9_._peg_._898) and 337330_._9_._peg_._902

139. 12-methyl-3-oxo-tetra-decanoyl-ACP:NADP+ oxidoreductase, EC 1.1.1.0
   NADPH + H+ + 12-methyl-3-oxo-tetra-decanoyl-ACP => NADP + 12-methyl-3-hydroxy-tetra-decanoyl-ACP  (cytosol)

140. 12-methyl-3-hydroxy-tetra-decanoyl-ACP hydro-lyase, EC 4.2.1.0
   12-methyl-3-hydroxy-tetra-decanoyl-ACP => H2O + 12-methyl-trans-tetra-dec-2-enoyl-ACP  (cytosol)